One subsystem of 1984871.0 (lanl/friendlyNets), a genome-scale metabolic model of Bifidobacterium vansinderenii: 11 reactions and 8 genes.
The model file names no subsystems; reactions are grouped by the subsystem or pathway that their identifiers have in BiGG, VMH, KEGG or MetaCyc, so a group may be only a fragment of its pathway.

1. L-Tyrosine:2-oxoglutarate aminotransferase, EC 2.6.1.1, 2.6.1.5, 2.6.1.57
   2-Oxoglutarate + L-Tyrosine <-> L-Glutamate + p-hydroxyphenylpyruvate  (cytosol)
   Genes: WP_093960258.1 or WP_093960591.1 or WP_158214089.1 or WP_093960258.1 or WP_093960026.1 or WP_093960817.1 or WP_093960736.1 or WP_093960107.1 or WP_093960258.1

2. chorismate pyruvate-lyase (4-hydroxybenzoate-forming), EC 4.1.3.40
   Chorismate -> 4-Hydroxybenzoate + Pyruvate  (cytosol)

3. all-trans-octaprenyl-diphosphate:4-hydroxybenzoate 3-octaprenyltransferase, EC 2.5.1.-, 2.5.1.39
   4-Hydroxybenzoate + Farnesylfarnesylgeraniol -> 3-Octaprenyl-4-hydroxybenzoate + PPi + H+  (cytosol)

4. Chorismate hydroxymutase, EC 5.4.4.2, 5.4.99.6
   Chorismate -> Isochorismate  (cytosol)

5. 2-succinyl-5-enolpyruvyl-6-hydroxy-3-cyclohexene-1-carboxylate synthase, EC 2.2.1.9
   Isochorismate + 2-Oxoglutarate + H+ -> CO2 + 2-Succinyl-5-enolpyruvyl-6-hydroxy-3-cyclohexene-1-carboxylate  (cytosol)

6. 2-succinyl-6-hydroxy-2,4-cyclohexadiene-1-carboxylate synthase, EC 4.2.99.20
   2-Succinyl-5-enolpyruvyl-6-hydroxy-3-cyclohexene-1-carboxylate -> SHCHC + Pyruvate  (cytosol)

7. (1R,6R)-6-hydroxy-2-succinylcyclohexa-2,4-diene-1-carboxylate hydrolyase (2-succinylbenzoate-forming), EC 4.2.1.113
   SHCHC -> H2O + Succinylbenzoate  (cytosol)

8. O-Succinylbenzoate:CoA ligase (AMP-forming), EC 6.2.1.26
   Succinylbenzoate + ATP + CoA -> PPi + AMP + H+ + Succinylbenzoyl-CoA  (cytosol)

9. rxn03396, EC 1.14.13.-
   2-Octaprenyl-6-methoxyphenol + NADPH + O2 -> H2O + NADP + H+ + 2-Octaprenyl-6-methoxy-1,4-benzoquinone  (cytosol)

10. rxn03397_c0, EC 2.1.1.201
   2-Octaprenyl-6-methoxy-1,4-benzoquinone + S-Adenosyl-L-methionine -> 2-Octaprenyl-3-methyl-6-methoxy-1,4-benzoquinone + S-Adenosyl-homocysteine + H+  (cytosol)
   Genes: WP_158214213.1

11. 2-Octaprenyl-3-methyl-6-methoxy-1,4-benzoquinone ,NADPH2:oxygen oxidoreductase, EC 1.14.13.-
   NADPH + O2 + H+ + 2-Octaprenyl-3-methyl-6-methoxy-1,4-benzoquinone -> 2-Octaprenyl-3-methyl-5-hydroxy-6-methoxy-1,4-benzoquinone + H2O + NADP  (cytosol)

Subsystem: Ubiquinone and other terpenoid-quinone biosynthesis